One subsystem of GCF_039832195.1 (pascalaldo/bigg_models_data), a genome-scale metabolic model of an organism or community that the file does not name: 78 reactions and 75 genes.
The model file names no subsystems; reactions are grouped by the subsystem or pathway that their identifiers have in BiGG, VMH, KEGG or MetaCyc, so a group may be only a fragment of its pathway.

1. 4-amino-4-deoxychorismate synthase, EC 2.6.1.85
   Chorismate + L-Glutamine => 4-amino-4-deoxychorismate + L-Glutamate  (cytosol)
   Genes: CLOINNGCF_039832195_16245

2. 4-aminobenzoate synthase, EC 4.1.3.38
   4-amino-4-deoxychorismate => 4-Aminobenzoate + H+ + Pyruvate  (cytosol)
   Genes: CLOINNGCF_039832195_10650

3. 1-deoxy-D-xylulose 5-phosphate synthase, EC 2.2.1.7
   Glyceraldehyde 3-phosphate + H+ + Pyruvate => CO2 + 1-deoxy-D-xylulose 5-phosphate  (cytosol)
   Genes: CLOINNGCF_039832195_09765 or CLOINNGCF_039832195_14540

4. 1-deoxy-D-xylulose reductoisomerase, EC 1.1.1.267
   1-deoxy-D-xylulose 5-phosphate + H+ + Nicotinamide adenine dinucleotide phosphate - reduced => 2-C-methyl-D-erythritol 4-phosphate + Nicotinamide adenine dinucleotide phosphate  (cytosol)
   Genes: CLOINNGCF_039832195_09310

5. 2-C-methyl-D-erythritol 4-phosphate cytidylyltransferase, EC 2.7.7.60
   2-C-methyl-D-erythritol 4-phosphate + CTP + H+ => 4-(cytidine 5'-diphospho)-2-C-methyl-D-erythritol + Diphosphate  (cytosol)
   Genes: CLOINNGCF_039832195_02180

6. 4-(cytidine 5'-diphospho)-2-C-methyl-D-erythritol kinase, EC 2.7.1.148
   4-(cytidine 5'-diphospho)-2-C-methyl-D-erythritol + ATP => 2-phospho-4-(cytidine 5'-diphospho)-2-C-methyl-D-erythritol + ADP + H+  (cytosol)
   Genes: CLOINNGCF_039832195_00105

7. 2-C-methyl-D-erythritol 2,4-cyclodiphosphate synthase, EC 4.6.1.12
   2-phospho-4-(cytidine 5'-diphospho)-2-C-methyl-D-erythritol => 2-C-methyl-D-erythritol 2,4-cyclodiphosphate + CMP  (cytosol)
   Genes: CLOINNGCF_039832195_19485

8. 2C-methyl-D-erythritol 2,4 cyclodiphosphate dehydratase
   2-C-methyl-D-erythritol 2,4-cyclodiphosphate + Nicotinamide adenine dinucleotide - reduced => 1-hydroxy-2-methyl-2-(E)-butenyl 4-diphosphate + H2O + Nicotinamide adenine dinucleotide  (cytosol)
   Genes: CLOINNGCF_039832195_09985

9. 1-hydroxy-2-methyl-2-(E)-butenyl 4-diphosphate reductase (dmpp), EC 1.17.1.2
   1-hydroxy-2-methyl-2-(E)-butenyl 4-diphosphate + H+ + Nicotinamide adenine dinucleotide - reduced => Dimethylallyl diphosphate + H2O + Nicotinamide adenine dinucleotide  (cytosol)
   Genes: CLOINNGCF_039832195_09390 or CLOINNGCF_039832195_10005

10. Dimethylallyltranstransferase, EC 2.5.1.1
   Dimethylallyl diphosphate + Isopentenyl diphosphate => Geranyl diphosphate + Diphosphate  (cytosol)
   Genes: CLOINNGCF_039832195_09760

11. Geranyltranstransferase, EC 2.5.1.10
   Geranyl diphosphate + Isopentenyl diphosphate => Farnesyl diphosphate + Diphosphate  (cytosol)
   Genes: CLOINNGCF_039832195_09760

12. Octaprenyl pyrophosphate synthase, EC 2.5.1.90
   Farnesyl diphosphate + 5 Isopentenyl diphosphate => All-trans-Octaprenyl diphosphate + 5 Diphosphate  (cytosol)

13. Undecaprenyl diphosphate synthase, EC 2.5.1.31
   Farnesyl diphosphate + 8 Isopentenyl diphosphate + H+ => 8 Diphosphate + Undecaprenyl diphosphate  (cytosol)
   Genes: CLOINNGCF_039832195_09300

14. Isopentenyl-diphosphate D-isomerase, EC 5.3.3.2
   Isopentenyl diphosphate <=> Dimethylallyl diphosphate  (cytosol)
   Genes: CLOINNGCF_039832195_10010

15. 1-hydroxy-2-methyl-2-(E)-butenyl 4-diphosphate reductase (ipdp), EC 1.17.1.2
   1-hydroxy-2-methyl-2-(E)-butenyl 4-diphosphate + H+ + Nicotinamide adenine dinucleotide - reduced => H2O + Isopentenyl diphosphate + Nicotinamide adenine dinucleotide  (cytosol)
   Genes: CLOINNGCF_039832195_09390 or CLOINNGCF_039832195_10005

16. Thiazole phosphate synthesis
   ATP + L-Cysteine + 1-deoxy-D-xylulose 5-phosphate + L-Tyrosine => 4-Hydroxy-benzyl alcohol + 4-Methyl-5-(2-phosphoethyl)-thiazole + L-Alanine + AMP + CO2 + H2O + H+ + Diphosphate  (cytosol)
   Genes: CLOINNGCF_039832195_05040 or CLOINNGCF_039832195_09135 or CLOINNGCF_039832195_20205 or CLOINNGCF_039832195_20345

17. Thiamine-phosphate diphosphorylase, EC 2.5.1.3
   2-Methyl-4-amino-5-hydroxymethylpyrimidine diphosphate + 4-Methyl-5-(2-phosphoethyl)-thiazole + H+ => Diphosphate + Thiamin monophosphate  (cytosol)
   Genes: CLOINNGCF_039832195_19910

18. Thiamine-phosphate kinase, EC 2.7.4.16
   ATP + Thiamin monophosphate => ADP + Thiamine diphosphate  (cytosol)

19. Acidphosphatase, EC 3.1.3.2
   2 H2O + Thiamine diphosphate => H+ + 2 Phosphate + Thiamin  (cytosol)
   Genes: CLOINNGCF_039832195_13120

20. Dihydrofolate synthase, EC 6.3.2.12, 6.3.2.17
   ATP + Dihydropteroate + L-Glutamate => ADP + 7,8-Dihydrofolate + H+ + Phosphate  (cytosol)
   Genes: CLOINNGCF_039832195_01810

21. Dihydrofolate reductase, EC 1.5.1.3
   7,8-Dihydrofolate + H+ + Nicotinamide adenine dinucleotide phosphate - reduced <=> Nicotinamide adenine dinucleotide phosphate + 5,6,7,8-Tetrahydrofolate  (cytosol)
   Genes: CLOINNGCF_039832195_09495 or CLOINNGCF_039832195_15865 or CLOINNGCF_039832195_20740

22. Glutamyl-tRNA synthetase, EC 6.1.1.17, 6.1.1.24
   ATP + L-Glutamate + TRNA (Glu) => AMP + L-Glutamyl-tRNA(Glu) + Diphosphate  (cytosol)
   Genes: CLOINNGCF_039832195_14480

23. Glutamyl-tRNA reductase, EC 1.2.1.70
   L-Glutamyl-tRNA(Glu) + H+ + Nicotinamide adenine dinucleotide phosphate - reduced => L-Glutamate 1-semialdehyde + Nicotinamide adenine dinucleotide phosphate + TRNA (Glu)  (cytosol)
   Genes: CLOINNGCF_039832195_08820

24. Glutamate-1-semialdehyde aminotransferase, EC 5.4.3.8
   L-Glutamate 1-semialdehyde <=> 5-Amino-4-oxopentanoate  (cytosol)
   Genes: CLOINNGCF_039832195_08840

25. Porphobilinogen synthase, EC 4.2.1.24
   2 5-Amino-4-oxopentanoate => 2 H2O + H+ + Porphobilinogen  (cytosol)
   Genes: CLOINNGCF_039832195_08835

26. O-Phospho-4-hydroxy-L-threonine:2-oxoglutarate aminotransferase, EC 2.6.1.52
   L-Glutamate + 2-Oxo-3-hydroxy-4-phosphobutanoate <=> 2-Oxoglutarate + O-Phospho-4-hydroxy-L-threonine  (cytosol)
   Genes: CLOINNGCF_039832195_14345

27. 4-Hydroxy-L-threonine synthase, EC 4.2.3.1
   H2O + O-Phospho-4-hydroxy-L-threonine => 4-Hydroxy-L-threonine + Phosphate  (cytosol)
   Genes: CLOINNGCF_039832195_15255

28. 4-Hydroxy-L-threonine kinase, EC 2.7.1
   4-Hydroxy-L-threonine + ATP => ADP + H+ + O-Phospho-4-hydroxy-L-threonine  (cytosol)

29. Pyridoxal 5-phosphate synthase, EC 4.3.3.6
   Glyceraldehyde 3-phosphate + L-Glutamine + D-Ribulose 5-phosphate <=> L-Glutamate + 3 H2O + H+ + Phosphate + Pyridoxal 5'-phosphate  (cytosol)

30. Pyridoxal 5-phosphate phosphatase, EC 3.1.3.74
   H2O + Pyridoxal 5'-phosphate => Phosphate + Pyridoxal  (cytosol)
   Genes: CLOINNGCF_039832195_04250 or CLOINNGCF_039832195_08015 or CLOINNGCF_039832195_15455

31. Pyridoxal kinase, EC 2.7.1.35
   ATP + Pyridoxal => ADP + H+ + Pyridoxal 5'-phosphate  (cytosol)

32. S-adenosylmethione:2-demthylmenaquinole methyltransferase (menaquinone 8), EC 2.1.1.163
   2-Demethylmenaquinol 8 + S-Adenosyl-L-methionine => S-Adenosyl-L-homocysteine + H+ + Menaquinol 8  (cytosol)
   Genes: CLOINNGCF_039832195_05060

33. L-aspartate oxidase, EC 1.5.99
   L-Aspartate + Fumarate => H+ + Iminoaspartate + Succinate  (cytosol)
   Genes: CLOINNGCF_039832195_00300

34. Quinolinate synthase, EC 2.5.1.72
   Dihydroxyacetone phosphate + Iminoaspartate => 2 H2O + Phosphate + Quinolinate  (cytosol)
   Genes: CLOINNGCF_039832195_00295

35. Nicotinate-nucleotide diphosphorylase (carboxylating), EC 2.4.2.19
   2 H+ + 5-Phospho-alpha-D-ribose 1-diphosphate + Quinolinate => CO2 + Nicotinate D-ribonucleotide + Diphosphate  (cytosol)
   Genes: CLOINNGCF_039832195_00305

36. Erythrose 4-phosphate dehydrogenase, EC 1.2.1.72
   D-Erythrose 4-phosphate + H2O + Nicotinamide adenine dinucleotide <=> 4-Phospho-D-erythronate + 2 H+ + Nicotinamide adenine dinucleotide - reduced  (cytosol)

37. Erythronate 4-phosphate (4per) dehydrogenase, EC 1.1.1.290
   4-Phospho-D-erythronate + Nicotinamide adenine dinucleotide <=> H+ + Nicotinamide adenine dinucleotide - reduced + 2-Oxo-3-hydroxy-4-phosphobutanoate  (cytosol)
   Genes: CLOINNGCF_039832195_02575

38. GDP diphosphokinase, EC 2.7.6.5
   ATP + GDP => AMP + H+ + Guanosine 3',5'-bis(diphosphate)  (cytosol)
   Genes: CLOINNGCF_039832195_10445

39. Guanosine-3',5'-bis(diphosphate) 3'-diphosphatase, EC 3.1.7.2
   H2O + Guanosine 3',5'-bis(diphosphate) => GDP + Diphosphate  (cytosol)
   Genes: CLOINNGCF_039832195_10445

40. GTP cyclohydrolase I, EC 3.5.4.16
   GTP + H2O => 2-Amino-4-hydroxy-6-(erythro-1,2,3-trihydroxypropyl)dihydropteridine triphosphate + Formate + H+  (cytosol)

41. Dihydroneopterin triphosphate pyrophosphatase, EC 3.6.1.67
   2-Amino-4-hydroxy-6-(erythro-1,2,3-trihydroxypropyl)dihydropteridine triphosphate + H2O => Dihydroneopterin monophosphate + H+ + Diphosphate  (cytosol)
   Genes: CLOINNGCF_039832195_01865 or CLOINNGCF_039832195_01930 or CLOINNGCF_039832195_03980

42. Dihydroneopterin monophosphate dephosphorylase, EC 3.6.1.-
   Dihydroneopterin monophosphate + H2O => Dihydroneopterin + Phosphate  (cytosol)
   Genes: CLOINNGCF_039832195_01865 or CLOINNGCF_039832195_03980

43. GTP diphosphokinase, EC 2.7.6.5
   ATP + GTP => AMP + Guanosine 3'-diphosphate 5'-triphosphate + H+  (cytosol)
   Genes: CLOINNGCF_039832195_09725 or CLOINNGCF_039832195_10445

44. Guanosine-5'-triphosphate,3'-diphosphate diphosphatase, EC 3.6.1.11, 3.6.1.40
   Guanosine 3'-diphosphate 5'-triphosphate + H2O => H+ + Phosphate + Guanosine 3',5'-bis(diphosphate)  (cytosol)

45. Hydroxyethylthiazole kinase, EC 2.7.1.50
   4-Methyl-5-(2-hydroxyethyl)-thiazole + ATP => 4-Methyl-5-(2-phosphoethyl)-thiazole + ADP + H+  (cytosol)
   Genes: CLOINNGCF_039832195_19915 or CLOINNGCF_039832195_20345

46. Hydroxymethylpyrimidine kinase (ATP), EC 2.7.1.49
   4-Amino-5-hydroxymethyl-2-methylpyrimidine + ATP => 4-Amino-2-methyl-5-phosphomethylpyrimidine + ADP + H+  (cytosol)
   Genes: CLOINNGCF_039832195_03705

47. Phosphomethylpyrimidine kinase, EC 2.7.4.7
   4-Amino-2-methyl-5-phosphomethylpyrimidine + ATP => 2-Methyl-4-amino-5-hydroxymethylpyrimidine diphosphate + ADP  (cytosol)
   Genes: CLOINNGCF_039832195_03705 or CLOINNGCF_039832195_14010

48. 2-Methyl-4-amino-5-hydroxymethylpyrimidine diphosphatase
   2-Methyl-4-amino-5-hydroxymethylpyrimidine diphosphate + H2O => 4-Amino-2-methyl-5-phosphomethylpyrimidine + H+ + Phosphate  (cytosol)
   Genes: CLOINNGCF_039832195_15455

49. Isochorismate synthase, EC 5.4.4.2
   Chorismate <=> Isochorismate  (cytosol)

50. Isochorismatase, EC 3.3.2.1
   H2O + Isochorismate => 2,3-Dihydro-2,3-dihydroxybenzoate + Pyruvate  (cytosol)
   Genes: CLOINNGCF_039832195_07145 or CLOINNGCF_039832195_07680 or CLOINNGCF_039832195_15370

51. 2,3-dihydro-2,3-dihydroxybenzoate dehydrogenase, EC 1.3.1.28
   2,3-Dihydro-2,3-dihydroxybenzoate + Nicotinamide adenine dinucleotide <=> 2,3-Dihydroxybenzoate + H+ + Nicotinamide adenine dinucleotide - reduced  (cytosol)
   Genes: CLOINNGCF_039832195_13600

52. L threonine kinase, EC 2.7.1.177
   ATP + L-Threonine => ADP + H+ + L-Threonine O-3-phosphate  (cytosol)
   Genes: CLOINNGCF_039832195_06780 or CLOINNGCF_039832195_06915

53. 3-methyl-2-oxobutanoate hydroxymethyltransferase, EC 2.1.2.11
   3-Methyl-2-oxobutanoate + H2O + 5,10-Methylenetetrahydrofolate => 2-Dehydropantoate + 5,6,7,8-Tetrahydrofolate  (cytosol)

54. 2-dehydropantoate 2-reductase, EC 1.1.1.169
   2-Dehydropantoate + H+ + Nicotinamide adenine dinucleotide phosphate - reduced => Nicotinamide adenine dinucleotide phosphate + (R)-Pantoate  (cytosol)
   Genes: CLOINNGCF_039832195_08180 or CLOINNGCF_039832195_18525

55. Pantothenate synthase, EC 6.3.2.1
   Beta-Alanine + ATP + (R)-Pantoate => AMP + H+ + (R)-Pantothenate + Diphosphate  (cytosol)

56. Pantothenate kinase, EC 2.7.1.33
   ATP + (R)-Pantothenate => D-4'-Phosphopantothenate + ADP + H+  (cytosol)
   Genes: CLOINNGCF_039832195_13690 or CLOINNGCF_039832195_19415

57. Phosphopantothenate-cysteine ligase, EC 6.3.2.5
   D-4'-Phosphopantothenate + CTP + L-Cysteine => N-((R)-4-Phosphopantothenoyl)-L-cysteine + CMP + H+ + Diphosphate  (cytosol)
   Genes: CLOINNGCF_039832195_13685

58. Phosphopantothenoylcysteine decarboxylase, EC 4.1.1.36
   N-((R)-4-Phosphopantothenoyl)-L-cysteine + H+ => CO2 + Pantetheine 4'-phosphate  (cytosol)
   Genes: CLOINNGCF_039832195_13685

59. Pantetheine-phosphate adenylyltransferase, EC 2.7.7.3
   ATP + H+ + Pantetheine 4'-phosphate => Dephospho-CoA + Diphosphate  (cytosol)
   Genes: CLOINNGCF_039832195_08720

60. Dephospho-CoA kinase, EC 2.7.1.24
   ATP + Dephospho-CoA => ADP + Coenzyme A + H+  (cytosol)
   Genes: CLOINNGCF_039832195_07870

61. NAD diphosphatase, EC 3.6.1.22, 3.6.1.9
   H2O + Nicotinamide adenine dinucleotide => AMP + 2 H+ + NMN  (cytosol)
   Genes: CLOINNGCF_039832195_01410

62. Nicotinamide-nucleotide adenylyltransferase, EC 2.7.7.1, 2.7.7.18
   ATP + H+ + NMN => Nicotinamide adenine dinucleotide + Diphosphate  (cytosol)
   Genes: CLOINNGCF_039832195_08975

63. NAD kinase, EC 2.7.1.23
   ATP + Nicotinamide adenine dinucleotide => ADP + H+ + Nicotinamide adenine dinucleotide phosphate  (cytosol)
   Genes: CLOINNGCF_039832195_20230

64. NAD synthase (nh3), EC 6.3.1.5, 6.3.5.1
   ATP + Deamino-NAD+ + Ammonium => AMP + H+ + Nicotinamide adenine dinucleotide + Diphosphate  (cytosol)
   Genes: CLOINNGCF_039832195_06485

65. Naphthoate synthase, EC 4.1.3.36
   O-Succinylbenzoyl-CoA => Coenzyme A + 1,4-Dihydroxy-2-naphthoate  (cytosol)
   Genes: CLOINNGCF_039832195_10890

66. Riboflavin kinase, EC 2.7.1.26
   ATP + Riboflavin C17H20N4O6 => ADP + FMN C17H19N4O9P + H+  (cytosol)
   Genes: CLOINNGCF_039832195_09720 or CLOINNGCF_039832195_11345

67. FMN adenylyltransferase, EC 2.7.7.2
   ATP + FMN C17H19N4O9P + H+ => Flavin adenine dinucleotide oxidized + Diphosphate  (cytosol)
   Genes: CLOINNGCF_039832195_09720 or CLOINNGCF_039832195_11345

68. FMN reductase, EC 1.5.1.-, 1.5.1.38, 1.5.1.39
   FMN C17H19N4O9P + H+ + Nicotinamide adenine dinucleotide phosphate - reduced => Reduced FMN + Nicotinamide adenine dinucleotide phosphate  (cytosol)
   Genes: CLOINNGCF_039832195_11845 or CLOINNGCF_039832195_13170 or CLOINNGCF_039832195_14745

69. Ribosylnicotinamide kinase, EC 2.7.1.22
   ATP + N Ribosylnicotinamide => ADP + H+ + NMN  (cytosol)

70. Uroporphyrinogen-III synthase, EC 4.2.1.75
   Hydroxymethylbilane => H2O + Uroporphyrinogen III  (cytosol)
   Genes: CLOINNGCF_039832195_08830

71. Uroporphyrinogen methyltransferase, EC 2.1.1.107
   2 S-Adenosyl-L-methionine + Uroporphyrinogen III => 2 S-Adenosyl-L-homocysteine + Dihydrosirohydrochlorin + H+  (cytosol)
   Genes: CLOINNGCF_039832195_08830 or CLOINNGCF_039832195_08845

72. Sirohydrochlorin dehydrogenase (NAD), EC 1.3.1.76
   Dihydrosirohydrochlorin + Nicotinamide adenine dinucleotide => H+ + Nicotinamide adenine dinucleotide - reduced + Sirohydrochlorin  (cytosol)
   Genes: CLOINNGCF_039832195_08845

73. Sirohydrochlorin ferrochelatase, EC 4.99.1.4
   Fe2+ + Sirohydrochlorin => 3 H+ + Siroheme  (cytosol)
   Genes: CLOINNGCF_039832195_08845

74. Uroporphyrinogen decarboxylase (uroporphyrinogen III), EC 4.1.1.37
   4 H+ + Uroporphyrinogen III => 4 CO2 + Coproporphyrinogen III  (cytosol)
   Genes: CLOINNGCF_039832195_01615

75. Coproporphyrinogen oxidase (O2 required), EC 1.3.3.3
   Coproporphyrinogen III + 2 H+ + O2 => 2 CO2 + 2 H2O + Protoporphyrinogen IX  (cytosol)
   Genes: CLOINNGCF_039832195_09375

76. Protoporphyrinogen oxidase (aerobic), EC 1.3.3.4
   1.5 O2 + Protoporphyrinogen IX => 3 H2O + Protoporphyrin  (cytosol)
   Genes: CLOINNGCF_039832195_12920 or CLOINNGCF_039832195_18060

77. Ferrochelatase, EC 4.99.1.1
   Fe2+ + Protoporphyrin => 2 H+ + Protoheme  (cytosol)

78. Protoporphyrinogen oxidase (anaerobic), EC 1.3.3.4
   3 Fumarate + Protoporphyrinogen IX => Protoporphyrin + 3 Succinate  (cytosol)
   Genes: CLOINNGCF_039832195_12920

Subsystem: Cofactor and Prosthetic Group Biosynthesis